KBase model GCF_000016765.1: Folate biosynthesis
Organism: Rhizorhabdus wittichii RW1
13 reactions and 10 genes.
The model file names no subsystems; reactions are grouped by the subsystem or pathway that their identifiers have in BiGG, VMH, KEGG or MetaCyc, so a group may be only a fragment of its pathway.

1. chorismate:L-glutamine aminotransferase, EC 2.6.1.85
   L-Glutamine + Chorismate ⇌ L-Glutamate + ADC  (cytosol)
   Genes: SWIT_RS16295 or SWIT_RS16295 or SWIT_RS18060

2. 7,8-dihydropteroate:L-glutamate ligase (ADP-forming), EC 6.3.2.12, 6.3.2.17
   ATP + L-Glutamate + Dihydropteroate → ADP + Phosphate + H+ + Dihydrofolate  (cytosol)
   Genes: SWIT_RS13815

3. Tetrahydrofolate:L-glutamate gamma-ligase (ADP-forming), EC 6.3.2.17
   ATP + L-Glutamate + Tetrahydrofolate → ADP + Phosphate + H+ + THF-L-glutamate  (cytosol)
   Genes: SWIT_RS13815

4. 4-amino-4-deoxychorismate pyruvate-lyase, EC 4.1.3.38
   ADC → Pyruvate + H+ + ABEE  (cytosol)
   Genes: SWIT_RS17965

5. 2-amino-4-hydroxy-6-hydroxymethyl-7,8-dihydropteridine-diphosphate:4-aminobenzoate 2-amino-4-hydroxydihydropteridine-6-methenyltransferase, EC 2.5.1.15
   ABEE + 2-Amino-4-hydroxy-6-hydroxymethyl-7-8-dihydropteridinediphosphate → PPi + H+ + Dihydropteroate  (cytosol)
   Genes: SWIT_RS23105

6. 2-amino-4-hydroxy-6-hydroxymethyl-7,8-dihydropteridine:4-aminobenzoate 2-amino-4-hydroxydihydropteridine-6-methenyltransferase, EC 2.5.1.15
   ABEE + 6-hydroxymethyl dihydropterin ⇌ H2O + Dihydropteroate  (cytosol)
   Genes: SWIT_RS23105

7. GTP 8,9-hydrolase, EC 3.5.4.16
   H2O + GTP → Formamidopyrimidine nucleoside triphosphate  (cytosol)
   Genes: SWIT_RS02965

8. formamidopyrimidine nucleoside triphosphate amidohydrolase, EC 3.5.4.16
   H2O + Formamidopyrimidine nucleoside triphosphate ⇌ Formate + H+ + 2,5-Diaminopyrimidine nucleoside triphosphate  (cytosol)
   Genes: SWIT_RS02965

9. 2,5-Diaminopyrimidine nucleoside triphosphate mutase, EC 3.5.4.16
   2,5-Diaminopyrimidine nucleoside triphosphate ⇌ 2,5-Diamino-6-(5'-triphosphoryl-3',4'-trihydroxy-2'-oxopentyl)- amino-4-oxopyrimidine  (cytosol)
   Genes: SWIT_RS02965

10. 2-Amino-4-hydroxy-6-(erythro-1,2,3-trihydroxypropyl) dihydropteridine triphosphate hydrolase, EC 3.5.4.16
   2,5-Diamino-6-(5'-triphosphoryl-3',4'-trihydroxy-2'-oxopentyl)- amino-4-oxopyrimidine → H2O + 7,8-Dihydroneopterin 3'-triphosphate  (cytosol)
   Genes: SWIT_RS02965

11. 2-Amino-4-hydroxy-6-(erythro-1,2,3-trihydroxypropyl) dihydropteridine triphosphate phosphohydrolase (alkaline optimum), EC 3.1.3.1
   3 H2O + 7,8-Dihydroneopterin 3'-triphosphate → 3 Phosphate + 3 H+ + Dihydroneopterin  (cytosol)
   Genes: SWIT_RS12130

12. 2-amino-4-hydroxy-6-(D-erythro-1,2,3-trihydroxypropyl)-7,8-dihydropteridine glycolaldehyde-lyase, EC 4.1.2.25
   Dihydroneopterin ⇌ Glycolaldehyde + 6-hydroxymethyl dihydropterin  (cytosol)
   Genes: SWIT_RS00580 and SWIT_RS24175

13. ATP:2-amino-4-hydroxy-6-hydroxymethyl-7,8-dihydropteridine 6'-pyrophosphotransferase, EC 2.7.6.3
   ATP + 6-hydroxymethyl dihydropterin ⇌ AMP + H+ + 2-Amino-4-hydroxy-6-hydroxymethyl-7-8-dihydropteridinediphosphate  (cytosol)
   Genes: SWIT_RS06190